One subsystem of 467094.0 (lanl/friendlyNets), a genome-scale metabolic model of Ilumatobacter coccineus: 10 reactions and 9 genes.
The model file names no subsystems; reactions are grouped by the subsystem or pathway that their identifiers have in BiGG, VMH, KEGG or MetaCyc, so a group may be only a fragment of its pathway.

1. Carbon-dioxide:ammonia ligase (ADP-forming,carbamate-phosphorylating), EC 6.3.4.16, 6.3.4.16-
   H2O + 2 ATP + CO2 + NH3 -> Carbamoylphosphate + 2 ADP + Phosphate + 3 H+  (cytosol)
   Genes: PIE33691.1

2. L-Citrulline:L-aspartate ligase (AMP-forming), EC 6.3.4.5
   Citrulline + ATP + L-Aspartate -> L-Argininosuccinate + PPi + AMP + 2 H+  (cytosol)
   Genes: PIE32902.1

3. L-Aspartate:ammonia ligase (AMP-forming), EC 6.3.1.1, 6.3.5.4
   ATP + NH3 + L-Aspartate -> PPi + AMP + 2 H+ + L-Asparagine  (cytosol)

4. (S)-1-pyrroline-5-carboxylate:NAD+ oxidoreductase, EC 1.5.1.12
   2 H2O + NAD + 1-Pyrroline-5-carboxylate -> NADH + L-Glutamate + H+  (cytosol)

5. L-Alanine:2-oxoglutarate aminotransferase, EC 2.6.1.2
   2-Oxoglutarate + L-Alanine <-> Pyruvate + L-Glutamate  (cytosol)
   Genes: PIE32364.1

6. L-glutamine:D-fructose-6-phosphate isomerase (deaminating), EC 2.6.1.16
   L-Glutamine + D-fructose-6-phosphate <-> D-Glucosamine phosphate + L-Glutamate  (cytosol)
   Genes: PIE31976.1

7. L-Glutamate:NAD+ oxidoreductase (deaminating), EC 1.4.1.2, 1.4.1.3, 1.4.1.4
   H2O + NAD + L-Glutamate <-> NADH + NH3 + 2-Oxoglutarate + H+  (cytosol)
   Genes: PIE34256.1

8. L-Glutamate:NADP+ oxidoreductase (deaminating), EC 1.4.1.3, 1.4.1.4
   H2O + NADP + L-Glutamate <-> NADPH + NH3 + 2-Oxoglutarate + H+  (cytosol)
   Genes: PIE31633.1

9. L-Aspartate:2-oxoglutarate aminotransferase, EC 2.6.1.1
   2-Oxoglutarate + L-Aspartate <-> L-Glutamate + Oxaloacetate  (cytosol)
   Genes: PIE31615.1 or PIE33996.1

10. L-Glutamate:ammonia ligase (ADP-forming), EC 6.3.1.2
   ATP + NH3 + L-Glutamate -> ADP + Phosphate + L-Glutamine + H+  (cytosol)
   Genes: PIE31829.1

Subsystem: Alanine, aspartate and glutamate metabolism